Fatty acid desaturation (even-chain) in Homo sapiens
Subsystem of blankName (QuantitativeBiology/ai-hackathon-humangem), a genome-scale metabolic model of Homo sapiens. It holds 12 reactions and 5 genes.

reaction | equation | compartment | EC | gene rule | PMID
MAR02281 | H+ + myristoyl-CoA + NADPH + O2 → (9E)-tetradecenoyl-CoA + 2 H2O + NADP+ | cytosol | 1.14.19.1 | SCD or SCD5 | -
MAR02282 | H+ + myristoyl-CoA + NADPH + O2 → (7Z)-tetradecenoyl-CoA + 2 H2O + NADP+ | cytosol | 1.14.19.1 | SCD or SCD5 | -
MAR02284 | H+ + myristoyl-CoA + NADPH + O2 → 5-tetradecenoyl-CoA + 2 H2O + NADP+ | cytosol | 1.14.19.1 | SCD or SCD5 | -
MAR02286 | H+ + NADPH + O2 + palmitoyl-CoA → 2 H2O + NADP+ + palmitoleoyl-CoA | cytosol | 1.14.19.1 | SCD or SCD5 | -
MAR02287 | H+ + NADPH + O2 + palmitoyl-CoA → 7-hexadecenoyl-CoA + 2 H2O + NADP+ | cytosol | 1.14.19.1 | SCD or SCD5 | -
MAR02292 | H+ + NADPH + O2 + stearoyl-CoA → (13Z)-octadecenoyl-CoA + 2 H2O + NADP+ | cytosol | 1.14.19.1 | SCD or SCD5 | -
MAR02293 | H+ + NADPH + O2 + stearoyl-CoA → cis-vaccenoyl-CoA + 2 H2O + NADP+ | cytosol | 1.14.19.1 | SCD or SCD5 | -
MAR02294 | H+ + NADPH + O2 + stearoyl-CoA → 2 H2O + NADP+ + oleoyl-CoA | cytosol | 1.14.19.1 | SCD or SCD5 | -
MAR02359 | H+ + NADPH + O2 + oleoyl-CoA → (6Z,9Z)-octadecadienoyl-CoA + 2 H2O + NADP+ | cytosol | 1.14.19.- | FADS2 or FADS1 or FADS3 | -
MAR02295 | H+ + NADPH + O2 + stearoyl-CoA → (9E)-octadecenoyl-CoA + 2 H2O + NADP+ | cytosol | 1.14.19.1 | SCD or SCD5 | -
MAR02296 | H+ + NADPH + O2 + stearoyl-CoA → (7Z)-octadecenoyl-CoA + 2 H2O + NADP+ | cytosol | 1.14.19.1 | SCD or SCD5 | -
MAR02365 | (8Z,11Z)-eicosadienoyl-CoA + H+ + NADPH + O2 → (5Z,8Z,11Z)-eicosatrienoyl-CoA + 2 H2O + NADP+ | cytosol | 1.14.19.- | FADS2 or FADS1 or FADS3 | -